Ubiquinone and other terpenoid-quinone biosynthesis in Escherichia coli P0304777 7
Subsystem of AGORA2 Escherichia coli P0304777 7, a genome-scale metabolic model of Escherichia coli P0304777 7, version 2.01. It holds 28 reactions and 17 genes.

reaction | equation | compartment | EC | gene rule | PMID
2OMMBOX: oxidoreductase | 2-Octaprenyl-3-methyl-6-methoxy-1,4-benzoquinone + Nicotinamide adenine dinucleotide phosphate - reduced + O2 => Water + Nicotinamide adenine dinucleotide phosphate + 2-Octaprenyl-3-methyl-5-hydroxy-6-methoxy-1,4-benzoquinone | cytosol | 1.14.13.- | 1116168.3.632_16.peg | -
DMQMT2: 3-demethylubiquinone-9 3-o-methyltransferase | S-Adenosyl-L-methionine + 2-Octaprenyl-3-methyl-5-hydroxy-6-methoxy-1,4-benzoquinone <=> S-Adenosyl-L-homocysteine + Ubiquinone-8 | cytosol | 2.1.1.64 | 1116168.3.2388_11.peg or 1116168.3.2388_11.peg | -
AMMQT72: S-adenosylmethione,2-demthylmenaquinone methyltransferase (menaquinone 7) | S-Adenosyl-L-homocysteine + Menaquinol 7 + Nicotinamide adenine dinucleotide phosphate => 2-Demethylmenaquinone 7 + S-Adenosyl-L-methionine + Nicotinamide adenine dinucleotide phosphate - reduced | cytosol | - | - | -
DHNAOT7: 1,4-dihydroxy-2-naphthoate polyprenyltransferase | 2-Demethylmenaquinone 7 + Carbon dioxide + Nicotinamide adenine dinucleotide - reduced + Diphosphate => 1,4-Dihydroxy-2-naphthoate + all-trans-Heptaprenyl diphosphate + Nicotinamide adenine dinucleotide | cytosol | 2.5.1.74 | - | -
DHNAOT: 1,4-dihydroxy-2-naphthoate octaprenyltransferase | 1,4-Dihydroxy-2-naphthoate + all-trans-Octaprenyl diphosphate => 2-Demethylmenaquinone 8 + Carbon dioxide + proton + Diphosphate | cytosol | - | 1116168.3.4195.peg | -
AMMQT8r: S-adenosylmethione:2-demthylmenaquinone methyltransferase (menaquinone 8) | 2-Demethylmenaquinone 8 + S-Adenosyl-L-methionine <=> S-Adenosyl-L-homocysteine + proton + Menaquinone 8 | cytosol | - | 1116168.3.4094.peg | -
DHNAOT4: 1,4-dihydroxy-2-naphthoate octaprenyltransferase | 1,4-Dihydroxy-2-naphthoate + proton + all-trans-Octaprenyl diphosphate => 2-Demethylmenaquinol 8 + Carbon dioxide + Diphosphate | cytosol | 2.5.1.74 | - | -
AMMQLT8: S-adenosylmethione:2-demthylmenaquinole methyltransferase (menaquinone 8) | 2-Demethylmenaquinol 8 + S-Adenosyl-L-methionine => S-Adenosyl-L-homocysteine + proton + Menaquinol 8 | cytosol | 2.1.1.163 | - | -
DMQMT: 3-Dimethylubiquinonol 3-methyltransferase | 2-Octaprenyl-3-methyl-5-hydroxy-6-methoxy-1,4-benzoquinol + S-Adenosyl-L-methionine => S-Adenosyl-L-homocysteine + proton + Ubiquinol-8 | cytosol | 2.1.1.64 | - | -
OHPHM: 2-octaprenyl-6-hydroxyphenol methylase | 2-Octaprenyl-6-hydroxyphenol + S-Adenosyl-L-methionine => 2-Octaprenyl-6-methoxyphenol + S-Adenosyl-L-homocysteine + proton | cytosol | 2.1.1.222, 2.1.1.64 | 1116168.3.2388_11.peg or 1116168.3.2388_11.peg | -
2OMPHH: 2-octaprenyl-6-methoxyphenol hydroxylase | 2-Octaprenyl-6-methoxyphenol + O2 => 2-Octaprenyl-6-methoxy-1,4-benzoquinone + Water | cytosol | 1.14.13.- | 1116168.3.3121.peg | -
OMPHHX3: 2-octaprenyl-6-methoxyphenol hydroxylase (anaerobic) | 2-Octaprenyl-6-methoxyphenol + 2 ATP + 3 Water + Nicotinamide adenine dinucleotide => 2-Octaprenyl-6-methoxy-1,4-benzoquinol + 2 ADP + 3 proton + Nicotinamide adenine dinucleotide - reduced + 2 hydrogenphosphate | cytosol | 1.14.13.- | - | -
OMBZLM: 2-Octaprenyl-6-methoxy-benzoquinol methylase | 2-Octaprenyl-6-methoxy-1,4-benzoquinol + S-Adenosyl-L-methionine => 2-Octaprenyl-3-methyl-6-methoxy- 1,4-benzoquinol + S-Adenosyl-L-homocysteine + proton | cytosol | 2.1.1.201 | - | -
OMMBLHX3: 2-Octaprenyl-3-methyl-6-methoxy-1,4-benzoquinol hydroxylase (anaerobic) | 2-Octaprenyl-3-methyl-6-methoxy- 1,4-benzoquinol + 2 ATP + 3 Water + Nicotinamide adenine dinucleotide => 2-Octaprenyl-3-methyl-5-hydroxy-6-methoxy-1,4-benzoquinol + 2 ADP + 3 proton + Nicotinamide adenine dinucleotide - reduced + 2 hydrogenphosphate | cytosol | 1.14.13.- | - | -
CHRPL: Chorismate pyruvate lyase | chorismate => 4-hydroxybenzoate + Pyruvate | cytosol | 4.1.3.40 | 1116168.3.4319_1.peg | -
HBZOPT: Hydroxybenzoate octaprenyltransferase | 4-hydroxybenzoate + all-trans-Octaprenyl diphosphate => 3-Octaprenyl-4-hydroxybenzoate + Diphosphate | cytosol | 2.5.1.39 | 1116168.3.4320_4.peg | -
OPHBDC: Octaprenyl-hydroxybenzoate decarboxylase | 3-Octaprenyl-4-hydroxybenzoate + proton => 2-Octaprenylphenol + Carbon dioxide | cytosol | 4.1.1.- | 1116168.3.4102_6.peg | -
NOPHMO: R04987 | 2-Octaprenylphenol + proton + Nicotinamide adenine dinucleotide phosphate - reduced + O2 => 2-Octaprenyl-6-hydroxyphenol + Water + Nicotinamide adenine dinucleotide phosphate | cytosol | 1.14.13.- | 1116168.3.3120.peg | -
OPHHX3: 2-Octaprenylphenol hydroxylase (anaerobic) | 2-Octaprenylphenol + 2 ATP + 3 Water + Nicotinamide adenine dinucleotide => 2-Octaprenyl-6-hydroxyphenol + 2 ADP + 3 proton + Nicotinamide adenine dinucleotide - reduced + 2 hydrogenphosphate | cytosol | - | - | -
2S6HCC: 2 succinyl 6 hydroxy 2 4 cyclohexadiene 1 carboxylate synthase | 2-Oxoglutarate + proton + Isochorismate <=> 2-Succinyl-6-hydroxy-2,4-cyclohexadiene-1-carboxylate + Carbon dioxide + Pyruvate | cytosol | 4.2.99.20, 2.2.1.9 | - | -
SUCBZS: O-succinylbenzoate-CoA synthase | 2-Succinyl-6-hydroxy-2,4-cyclohexadiene-1-carboxylate => Water + o-Succinylbenzoate | cytosol | 4.2.1.- | 1116168.3.2417.peg | -
SUCBZL: o-succinylbenzoate-CoA ligase | ATP + Coenzyme A + o-Succinylbenzoate => AMP + Diphosphate + O-Succinylbenzoyl-CoA | cytosol | 6.2.1.26 | 1116168.3.2416.peg | -
DHNAS: 1,4-dihydroxy-2-naphthoyl-CoA synthase | proton + O-Succinylbenzoyl-CoA => 1,4-Dihydroxy-2-naphthoyl-CoA + Water | cytosol | - | ECP03047777_RS12410 | -
NCOAH: 1,4-dihydroxy-2-naphthoyl-CoA hydrolase | 1,4-Dihydroxy-2-naphthoyl-CoA + Water => Coenzyme A + 1,4-Dihydroxy-2-naphthoate + proton | cytosol | - | 1116168.3.1798.peg | -
NPHS: naphthoate synthase | O-Succinylbenzoyl-CoA => Coenzyme A + 1,4-Dihydroxy-2-naphthoate | cytosol | 4.1.3.36 | 1116168.3.2418.peg | -
ICHORS: isochorismate synthase | chorismate <=> Isochorismate | cytosol | 5.4.99.6 | 1116168.3.2421.peg | -
SEPHCHS: 2-succinyl-5-enolpyruvyl-6-hydroxy-3-cyclohexene-1-carboxylic-acid synthase | 2-Oxoglutarate + proton + Isochorismate => 2-Succinyl-5-enolpyruvyl-6-hydroxy-3-cyclohexene-1-carboxylate + Carbon dioxide | cytosol | 2.2.1.9 | 1116168.3.2420.peg | -
SHCHCS3: 2-succinyl-6-hydroxy-2,4-cyclohexadiene-1-carboxylate synthase | 2-Succinyl-5-enolpyruvyl-6-hydroxy-3-cyclohexene-1-carboxylate => 2-Succinyl-6-hydroxy-2,4-cyclohexadiene-1-carboxylate + Pyruvate | cytosol | 4.2.99.20 | 1116168.3.2419.peg | -